One subsystem of 1897032.0 (lanl/friendlyNets), a genome-scale metabolic model of Firmicutes bacterium CAG:24053_14: 14 reactions and 9 genes.
The model file names no subsystems; reactions are grouped by the subsystem or pathway that their identifiers have in BiGG, VMH, KEGG or MetaCyc, so a group may be only a fragment of its pathway.

reaction | equation | compartment | EC | gene rule | PMID
Nicotinamide ribonucleotide phosphohydrolase | Nicotinamide ribonucleotide + H2O -> N-Ribosylnicotinamide + Phosphate | cytosol | 3.1.3.5 | OLA41596.1 | -
N-Ribosylnicotinamide:orthophosphate ribosyltransferase | Phosphate + N-Ribosylnicotinamide <-> H+ + Nicotinamide + Ribose 1-phosphate | cytosol | 2.4.2.1 | OLA41609.1 | -
Nicotinamide amidohydrolase | Nicotinamide + H2O -> Niacin + NH3 | cytosol | 3.5.1.19, 3.5.1.4 | OLA42363.1 | -
nicotinic acid mononucleotide pyrophosphorylase | H2O + ATP + PRPP + Niacin -> ADP + Phosphate + PPi + H+ + Nicotinate ribonucleotide | cytosol | 2.4.2.11, 6.3.4.21 | OLA43907.1 | -
Nicotinate D-ribonucleotide phosphohydrolase | Nicotinate ribonucleotide + H2O -> Nicotinate D-ribonucleoside + Phosphate | cytosol | 3.1.3.5 | OLA41596.1 | -
Nicotinate D-ribonucleoside:orthophosphate ribosyltransferase | Phosphate + Nicotinate D-ribonucleoside <-> H+ + Niacin + Ribose 1-phosphate | cytosol | 2.4.2.1 | OLA41609.1 | -
Nicotinate D-ribonucleotide:diphosphate phosphoribosyltransferase | PPi + Nicotinate ribonucleotide <-> PRPP + Niacin | cytosol | 2.4.2.11 | OLA43907.1 | -
Nicotinate-nucleotide:pyrophosphate phosphoribosyltransferase (carboxylating) | H+ + PRPP + Quinolinate -> CO2 + PPi + Nicotinate ribonucleotide | cytosol | 2.4.2.19 | - | -
Nicotinamide-D-ribonucleotide amidohydrolase | H2O + Nicotinamide ribonucleotide <-> NH3 + Nicotinate ribonucleotide | cytosol | 3.5.1.42 | OLA43968.1 | -
ATP:NAD+ 2'-phosphotransferase | ATP + NAD -> NADP + ADP + H+ | cytosol | 2.7.1.23 | OLA43283.1 | -
deamido-NAD+:ammonia ligase (AMP-forming) | Deamido-NAD + ATP + NH3 -> NAD + PPi + AMP + 2 H+ | cytosol | 6.3.1.5, 6.3.5.1 | OLA42483.1 or OLA40806.1 or OLA42206.1 | -
L-aspartate:NAD+ oxidoreductase (deaminating) | NAD + L-Aspartate -> NADH + 2 H+ + Iminoaspartate | cytosol | 1.4.1.21 | - | -
glycerone phosphate:iminosuccinate alkyltransferase (cyclizing) | Iminoaspartate + Glycerone-phosphate -> 2 H2O + Phosphate + Quinolinate | cytosol | 2.5.1.72 | - | -
ATP:nicotinamide-nucleotide adenylyltransferase | ATP + Nicotinamide ribonucleotide -> NAD + PPi | cytosol | 2.7.7.1, 2.7.7.18 | - | -

Subsystem: Nicotinate and nicotinamide metabolism